Reactions with no subsystem in Renibacterium salmoninarum (strain ATCC 33209 / DSM 20767 / JCM 11484 / NBRC 15589 / NCIMB 2235) (part 5 of 6)
Subsystem of Path2Models BMID000000142039, a genome-scale metabolic model of Renibacterium salmoninarum (strain ATCC 33209 / DSM 20767 / JCM 11484 / NBRC 15589 / NCIMB 2235). It holds 822 reactions and 622 genes.

reaction | equation | compartment | EC | gene rule | PMID
MNXR24802_i | 2-iminoacetate + 1-deoxy-D-xylulose 5-phosphate(2-) + a thiocarboxy-adenylated-[ThiS-Protein] <-> a ThiS sulfur-carrier protein + 2 H2O + (R,Z)- 2-(2-carboxy-4-methylthiazol-5(2H)-ylidene)ethyl phosphate | intracellular | 2.8.1.10 | MetaCyc_GHX1_1211_MONOMER | -
MNXR62641_i | 2 H(+) + 2-Methyl-4-amino-5-hydroxymethylpyrimidine diphosphate + (R,Z)- 2-(2-carboxy-4-methylthiazol-5(2H)-ylidene)ethyl phosphate <-> diphosphate(3-) + CO(2) + thiamine(1+) monophosphate(2-) | intracellular | 2.5.1.3 | MetaCyc_GHX1_1206_MONOMER or MetaCyc_GHX1_1207_MONOMER | -
MNXR24053_i | CO(2) + Cl(-) + protoanemonin <-> (2-chloro-5-oxo-2,5-dihydro-2-furyl)acetate | intracellular | - | - | -
MNXR13050_i | H2O + (2-chloro-5-oxo-2,5-dihydro-2-furyl)acetate <-> 2 H(+) + Cl(-) + maleylacetate | intracellular | - | - | -
R03758 | 2 H(+) + L-2-amino-3-oxobutanoate <-> ammonioacetone + CO(2) | intracellular | 1.1.1.103 | - | -
MNXR62640_i | 2 H(+) + 2-Methyl-4-amino-5-hydroxymethylpyrimidine diphosphate + 2-(2-carboxy-4-methylthiazol-5-yl)ethyl phosphate <-> diphosphate(3-) + CO(2) + thiamine(1+) monophosphate(2-) | intracellular | 2.5.1.3 | MetaCyc_GHX1_1206_MONOMER or MetaCyc_GHX1_1207_MONOMER | -
MNXR55224_i | H(+) + 1,4-dihydroxy-2-naphthoate + all-trans-Octaprenyl diphosphate <-> diphosphate(3-) + CO(2) + 2-demethylmenaquinol-8 | intracellular | 2.5.1.74 | MetaCyc_GHX1_2702_MONOMER | -
MNXR710_i | H(+) + S-adenosyl-L-homocysteine + menaquinol-8 <-> S-adenosyl-L-methionine + 2-demethylmenaquinol-8 | intracellular | 2.1.1.163 | MetaCyc_GHX1_2638_MONOMER | -
MNXR57386_i | H(+) + N2-methylguanine966 in 16S rRNA + S-adenosyl-L-homocysteine <-> guanine966 in 16S rRNA + S-adenosyl-L-methionine | intracellular | 2.1.1.171 | MetaCyc_GHX1_3467_MONOMER | -
MNXR64212_i | H(+) + S-adenosyl-L-homocysteine + a tRNA containing 5-methyluridine54 <-> S-adenosyl-L-methionine + a tRNA uridine54 | intracellular | 2.1.1.35 | MetaCyc_GHX1_2397_MONOMER | -
MNXR49698_i | S-adenosyl-L-homocysteine + a methylated methyl acceptor <-> S-adenosyl-L-methionine + a demethylated methyl acceptor | intracellular | 2.1.1.- | - | -
MNXR57541_i | H(+) + S-adenosyl-L-homocysteine + N1-methylguanine9 in tRNA <-> guanine9 in tRNA + S-adenosyl-L-methionine | intracellular | 2.1.1.221 | MetaCyc_GHX1_1084_MONOMER | -
MNXR57540_i | H(+) + S-adenosyl-L-homocysteine + N1-methylguanine37 in tRNA <-> guanine37 in tRNA + S-adenosyl-L-methionine | intracellular | 2.1.1.228 | MetaCyc_GHX1_1084_MONOMER | -
MNXR32316_i | H(+) + S-adenosyl-L-homocysteine + acetate + precorrin-6A <-> precorrin-5(8-) + S-adenosyl-L-methionine + H2O | intracellular | 2.1.1.152 | MetaCyc_GHX1_2937_MONOMER or MetaCyc_GHX1_3134_MONOMER | -
S-adenosyl-L-methionine:fluoride adenosyltransferase | 5'-deoxy-5'-fluoroadenosine + L-methionine zwitterion <-> S-adenosyl-L-methionine + fluoride | intracellular | 2.5.1.63 | - | -
S-Adenosyl-L-methionine:unsaturated-phospholipid methyltransferase (cyclizing) | H(+) + S-adenosyl-L-homocysteine + a phospholipid cyclopropane fatty acid <-> a phospholipid olefinic fatty acid + S-adenosyl-L-methionine | intracellular | 2.1.1.79 | MetaCyc_GHX1_3479_MONOMER or MetaCyc_GHX1_3480_MONOMER | -
R02961 | H(+) + DNA-6-Methyl-Amino-Purines + S-adenosyl-L-homocysteine <-> DNA-Adenines + S-adenosyl-L-methionine | intracellular | 2.1.1.72 | MetaCyc_GHX1_1200_MONOMER | -
MNXR64061_i | H(+) + 2-carboxyl-cerotoyl-CoA <-> hexacosanoyl-CoA + CO(2) | intracellular | 6.4.1.3 | MetaCyc_GHX1_550_MONOMER or MetaCyc_GHX1_551_MONOMER or MetaCyc_GHX1_2951_MONOMER | -
MNXR55148_i | H(+) + ATP + coenzyme gamma-F420-2(4-) <-> H(+) + diphosphate(3-) + coenzyme F390 (adenosine) | intracellular | - | MetaCyc_GHX1_3279_MONOMER | -
MNXR63932_i | H(+) + a 1,2-diacylglycerol-3-phosphate + CTP(3-) <-> diphosphate(3-) + a CDP-2,3,4-saturated-diacylglycerol | intracellular | 2.7.7.41 | MetaCyc_GHX1_533_MONOMER | -
MNXR63945_i | H(+) + diphosphate(3-) + GTP <-> H(+) + guanosine 3'-diphosphate 5'-triphosphate + H2O | intracellular | 3.1.7.2 | MetaCyc_GHX1_1995_MONOMER | -
MNXR63196_i | 2 H(+) + diphosphate(3-) + AMP + a [tRNAIle2]-2-lysidine34 <-> a [tRNAIle2]-cytidine34 + ATP + L-lysinium(1+) | intracellular | 6.3.4.19 | MetaCyc_GHX1_3220_MONOMER | -
RXN66-483 | a 2-methyl branched 2,3,4-saturated fatty acid: + CoA + ATP <-> a 2-methyl branched 2,3,4-saturated fatty acyl-CoA: + diphosphate(3-) + AMP | intracellular | - | MetaCyc_GHX1_755_MONOMER or MetaCyc_GHX1_2110_MONOMER or MetaCyc_GHX1_2519_MONOMER or MetaCyc_GHX1_3004_MONOMER or MetaCyc_GHX1_3005_MONOMER or MetaCyc_GHX1_3006_MONOMER or MetaCyc_GHX1_3233_MONOMER or MetaCyc_GHX1_3435_MONOMER or MetaCyc_GHX1_3463_MONOMER or MetaCyc_GHX1_3464_MONOMER | -
MNXR2015_i | diphosphate(3-) + AMP + linoleoyl-CoA(4-) <-> CoA + linoleate + ATP | intracellular | 6.2.1.3 | MetaCyc_GHX1_755_MONOMER or MetaCyc_GHX1_2110_MONOMER or MetaCyc_GHX1_2519_MONOMER or MetaCyc_GHX1_3004_MONOMER or MetaCyc_GHX1_3005_MONOMER or MetaCyc_GHX1_3006_MONOMER or MetaCyc_GHX1_3233_MONOMER or MetaCyc_GHX1_3435_MONOMER or MetaCyc_GHX1_3463_MONOMER or MetaCyc_GHX1_3464_MONOMER | -
MNXR64141_i | diphosphate(3-) + AMP + a 3-methyl-branched 2,3,4-saturated fatty acyl-CoA <-> CoA + ATP + a 3-methyl-branched 2,3,4-saturated fatty acid | intracellular | 6.2.1.- | MetaCyc_GHX1_755_MONOMER or MetaCyc_GHX1_2110_MONOMER or MetaCyc_GHX1_2519_MONOMER or MetaCyc_GHX1_3004_MONOMER or MetaCyc_GHX1_3005_MONOMER or MetaCyc_GHX1_3006_MONOMER or MetaCyc_GHX1_3233_MONOMER or MetaCyc_GHX1_3435_MONOMER or MetaCyc_GHX1_3463_MONOMER or MetaCyc_GHX1_3464_MONOMER | -
MNXR22988_i | diphosphate(3-) + AMP + acyl-CoA <-> CoA + ATP + oleate | intracellular | 6.2.1.3 | MetaCyc_GHX1_755_MONOMER or MetaCyc_GHX1_2110_MONOMER or MetaCyc_GHX1_2519_MONOMER or MetaCyc_GHX1_3004_MONOMER or MetaCyc_GHX1_3005_MONOMER or MetaCyc_GHX1_3006_MONOMER or MetaCyc_GHX1_3233_MONOMER or MetaCyc_GHX1_3435_MONOMER or MetaCyc_GHX1_3463_MONOMER or MetaCyc_GHX1_3464_MONOMER | -
MNXR62631_i | H2O + a dietary all-trans-retinyl ester <-> oleate + all-trans-retinol | intracellular | 3.1.1.3 | MetaCyc_GHX1_931_MONOMER or MetaCyc_GHX1_932_MONOMER | -
MNXR22237_i | H2O + an all-trans-retinyl ester <-> oleate + all-trans-retinol | intracellular | 3.1.1.1 | MetaCyc_GHX1_1934_MONOMER or MetaCyc_GHX1_1935_MONOMER or MetaCyc_GHX1_2076_MONOMER or MetaCyc_GHX1_2077_MONOMER or MetaCyc_GHX1_844_MONOMER or MetaCyc_GHX1_2516_MONOMER | -
MNXR2010_i | diphosphate(3-) + AMP + oleoyl-CoA(4-) <-> CoA + ATP + oleate | intracellular | 6.2.1.3 | MetaCyc_GHX1_755_MONOMER or MetaCyc_GHX1_2110_MONOMER or MetaCyc_GHX1_2519_MONOMER or MetaCyc_GHX1_3004_MONOMER or MetaCyc_GHX1_3005_MONOMER or MetaCyc_GHX1_3006_MONOMER or MetaCyc_GHX1_3233_MONOMER or MetaCyc_GHX1_3435_MONOMER or MetaCyc_GHX1_3463_MONOMER or MetaCyc_GHX1_3464_MONOMER | -
MNXR22341_i | diphosphate(3-) + AMP + 3-[(3aS,4S,7aS)-7a-methyl-1,5-dioxo-octahydro-1H-inden-4-yl]propanoyl-CoA <-> CoA + ATP + 9,17-dioxo-1,2,3,4,10,19-hexanorandrostan-5-oate | intracellular | 6.2.1.3 | MetaCyc_GHX1_755_MONOMER or MetaCyc_GHX1_2110_MONOMER or MetaCyc_GHX1_2519_MONOMER or MetaCyc_GHX1_3004_MONOMER or MetaCyc_GHX1_3005_MONOMER or MetaCyc_GHX1_3006_MONOMER or MetaCyc_GHX1_3233_MONOMER or MetaCyc_GHX1_3435_MONOMER or MetaCyc_GHX1_3463_MONOMER or MetaCyc_GHX1_3464_MONOMER | -
MNXR55347_i | diphosphate(3-) + AMP + α-linolenoyl-CoA <-> CoA + ATP + alpha-linolenate | intracellular | 6.2.1.3 | MetaCyc_GHX1_755_MONOMER or MetaCyc_GHX1_2110_MONOMER or MetaCyc_GHX1_2519_MONOMER or MetaCyc_GHX1_3004_MONOMER or MetaCyc_GHX1_3005_MONOMER or MetaCyc_GHX1_3006_MONOMER or MetaCyc_GHX1_3233_MONOMER or MetaCyc_GHX1_3435_MONOMER or MetaCyc_GHX1_3463_MONOMER or MetaCyc_GHX1_3464_MONOMER | -
MNXR62670_i | 2 H(+) + 3-oxocholest-4-en-26-oate + CoA + ATP <-> diphosphate(3-) + AMP + 3-oxocholest-4-en-26-oyl-CoA | intracellular | 6.2.1.3 | MetaCyc_GHX1_755_MONOMER or MetaCyc_GHX1_2110_MONOMER or MetaCyc_GHX1_2519_MONOMER or MetaCyc_GHX1_3004_MONOMER or MetaCyc_GHX1_3005_MONOMER or MetaCyc_GHX1_3006_MONOMER or MetaCyc_GHX1_3233_MONOMER or MetaCyc_GHX1_3435_MONOMER or MetaCyc_GHX1_3463_MONOMER or MetaCyc_GHX1_3464_MONOMER | -
MNXR62726_i | diphosphate(3-) + AMP + eicosapentaenoyl-CoA <-> CoA + all-cis-5,8,11,14,17-icosapentaenoate + ATP | intracellular | 6.2.1.3 | MetaCyc_GHX1_755_MONOMER or MetaCyc_GHX1_2110_MONOMER or MetaCyc_GHX1_2519_MONOMER or MetaCyc_GHX1_3004_MONOMER or MetaCyc_GHX1_3005_MONOMER or MetaCyc_GHX1_3006_MONOMER or MetaCyc_GHX1_3233_MONOMER or MetaCyc_GHX1_3435_MONOMER or MetaCyc_GHX1_3463_MONOMER or MetaCyc_GHX1_3464_MONOMER | -
MNXR1994_i | caprate + CoA + ATP <-> diphosphate(3-) + AMP + decanoyl-CoA | intracellular | 6.2.1.3 | - | -
MNXR2041_i | diphosphate(3-) + AMP + octanoyl-CoA(4-) <-> CoA + ATP + octanoate | intracellular | 6.2.1.2, 6.2.1.3 | - | -
RXN66-484 | pristanate + CoA + ATP <-> pristanoyl-CoA + diphosphate(3-) + AMP | intracellular | - | - | -
MNXR55353_i | diphosphate(3-) + (Z)-15-tetracosenoyl-CoA + AMP <-> CoA + ATP + nervonate | intracellular | 6.2.1.3 | MetaCyc_GHX1_755_MONOMER or MetaCyc_GHX1_2110_MONOMER or MetaCyc_GHX1_2519_MONOMER or MetaCyc_GHX1_3004_MONOMER or MetaCyc_GHX1_3005_MONOMER or MetaCyc_GHX1_3006_MONOMER or MetaCyc_GHX1_3233_MONOMER or MetaCyc_GHX1_3435_MONOMER or MetaCyc_GHX1_3463_MONOMER or MetaCyc_GHX1_3464_MONOMER | -
MNXR20176_i | a biotinylated [BCCP monomer] + diphosphate(3-) + AMP <-> a [biotin-carboxyl-carrier protein monomer] + ATP + biotin | intracellular | 6.3.4.15 | MetaCyc_GHX1_2950_MONOMER | -
pyridoxal 5'-phosphate synthase (glutamine hydrolyzing) | H(+) + pyridoxal 5'-phosphate + 3 H2O + L-glutamate + phosphate <-> L-glutamine zwitterion + D-glyceraldehyde 3-phosphate + D-ribose 5-phosphate | intracellular | 4.3.3.6 | MetaCyc_GHX1_2009_MONOMER | -
pyridoxal 5'-phosphate synthase (glutamine hydrolyzing) | H(+) + pyridoxal 5'-phosphate + 4 H2O + phosphate <-> NH4(+) + D-glyceraldehyde 3-phosphate + D-ribose 5-phosphate | intracellular | 4.3.3.6 | MetaCyc_GHX1_2009_MONOMER | -
MNXR37072_i | H2O + cystine zwitterion <-> NH4(+) + pyruvate + 3-disulfanyl-L-alanine zwitterion | intracellular | 4.4.1.- | MetaCyc_GHX1_897_MONOMER | -
MNXR24109_i | H2O + [tRNAArg2]-adenosine34 <-> NH4(+) + [tRNAArg2]-inosine34 | intracellular | 3.5.4.- | MetaCyc_GHX1_59_MONOMER | -
MNXR21402_i | N-acetylmuramoyl-L-alanyl-D-isoglutaminyl-N-(β-D-asparatyl)-L-lysyl-D-alanine-diphosphoundecaprenyl-N-acetylglucosamine + NH4(+) <-> N-acetylmuramoyl-L-alanyl-D-isoglutaminyl-N-(β-D-asparaginyl)-L-lysyl-D-alanine-diphosphoundecaprenyl-N-acetylglucosamine + H2O | intracellular | - | - | -
MNXR62355_i | H(+) + a peptidoglycan dimer (tetrapeptide) + Undecaprenyl diphosphate <-> 2 N-acetylmuramoyl-L-alanyl-D-isoglutaminyl-N-(β-D-asparaginyl)-L-lysyl-D-alanine-diphosphoundecaprenyl-N-acetylglucosamine | intracellular | 2.4.1.129 | - | -
MNXR21404_i | H(+) + N-acetylmuramoyl-L-alanyl-D-glutamyl-L-lysyl-D-alanine-diphosphoundecaprenyl-N-acetylglucosamine + NH4(+) <-> H(+) + N-acetylmuramoyl-L-alanyl-D-isoglutaminyl-L-lysyl-D-alanyl-diphosphoundecaprenyl-N-acetylglucosamine + H2O | intracellular | - | - | -
MNXR21403_i | H(+) + N-acetylmuramoyl-L-alanyl-D-isoglutaminyl-N-(β-D-asparatyl)-L-lysyl-D-alanine-diphosphoundecaprenyl-N-acetylglucosamine + ADP + phosphate <-> N-acetylmuramoyl-L-alanyl-D-isoglutaminyl-L-lysyl-D-alanyl-diphosphoundecaprenyl-N-acetylglucosamine + ATP + D-aspartate(1-) | intracellular | 6.3.1.12 | - | -
MNXR24226_i | H(+) + NH4(+) <-> NH4(+) | intracellular | - | - | -
RXN-14033 | alpha-aminobutyric acid + H2O <-> 2-oxobutanoate + NH4(+) + 2 H(+) | intracellular | - | MetaCyc_GHX1_897_MONOMER or MetaCyc_GHX1_3167_MONOMER | -
MNXR37222_i | 4 H(+) + H2O + 4 porphobilinogen(1-) <-> 4 H(+) + 4 NH4(+) + hydroxymethylbilane | intracellular | 2.5.1.61 | MetaCyc_GHX1_1223_MONOMER | -
MNXR32575_i | H2O + uroporphyrinogen III(8-) <-> hydroxymethylbilane | intracellular | 4.2.1.75 | MetaCyc_GHX1_1224_MONOMER | -
MNXR61515_i | an alkylamine + a [protein]-L-glutamine <-> NH4(+) + a protein-N5-alkylglutamine | intracellular | 2.3.2.13 | MetaCyc_GHX1_1536_MONOMER or MetaCyc_GHX1_3000_MONOMER | -
D-alanine:oxygen oxidoreductase (deaminating) | NH4(+) + hydrogen peroxide + pyruvate <-> D-alanine zwitterion + H2O + dioxygen | intracellular | 1.4.3.19, 1.4.3.3 | MetaCyc_GHX1_1208_MONOMER or MetaCyc_GHX1_1209_MONOMER | -
MNXR62278_i | H(+) + a peptidoglycan with D,D cross-link (S. aureus) + 4 D-alanine zwitterion + Undecaprenyl diphosphate <-> 2 a peptidoglycan dimer (S. aureus) + 3 H2O | intracellular | 3.4.16.4 | MetaCyc_GHX1_191_MONOMER | -
MNXR19851_i | D-alanine zwitterion + a N-acetylglucosamine--N-acetylmuramyl-(tetrapeptide) pyrophosphoryl-undecaprenol <-> a lipid II + H2O | intracellular | 3.4.16.4 | MetaCyc_GHX1_191_MONOMER | -
MNXR62358_i | H(+) + a peptidoglycan with D,D cross-link (E. faecium) + 4 D-alanine zwitterion + Undecaprenyl diphosphate <-> 2 a peptidoglycan dimer (E. faeciums) + 3 H2O | intracellular | 3.4.16.4 | MetaCyc_GHX1_191_MONOMER | -
MNXR62348_i | a peptidoglycan dimer (meso-diaminopimelate containing) + 2 H2O <-> a peptidoglycan with D,D cross-links (meso-diaminopimelate containing) + 2 D-alanine zwitterion + Undecaprenyl diphosphate | intracellular | 3.4.16.4 | MetaCyc_GHX1_191_MONOMER | -
MNXR35070_i | D-alanine zwitterion + UDP-N-acetylmuramoyl-L-alanyl-γ-D-glutamyl-L-lysyl-D-alanine <-> UDP-N-acetylmuramoyl-L-alanyl-gamma-D-glutamyl-L-lysyl-D-alanyl-D-alanine(3-) + H2O | intracellular | 3.4.17.14 | MetaCyc_GHX1_713_MONOMER or MetaCyc_GHX1_714_MONOMER or MetaCyc_GHX1_1733_MONOMER | -
MNXR26369_i | H(+) + UDP-N-acetylmuramoyl-L-alanyl-gamma-D-glutamyl-L-lysyl-D-alanyl-D-alanine(3-) + ADP + phosphate <-> ATP + D-alanyl-D-alanine + UDP-N-acetylmuramoyl-L-alanyl-D-gamma-glutamyl-L-lysine(3-) | intracellular | 6.3.2.10 | MetaCyc_GHX1_2498_MONOMER | -
MNXR36198_i | UDP-N-acetylmuramoyl-L-alanyl-gamma-D-glutamyl-L-lysyl-D-alanyl-D-alanine(3-) + ditrans,octacis-undecaprenyl phosphate <-> undecaprenyldiphosphonato-N-acetylmuramoyl-L-alanyl-D-gamma-glutamyl-L-lysyl-D-alanyl-D-alanine + UMP(2-) | intracellular | 2.7.8.13 | MetaCyc_GHX1_437_MONOMER or MetaCyc_GHX1_438_MONOMER or MetaCyc_GHX1_2497_MONOMER | -
MNXR37391_i | ditrans,octacis-undecaprenyl phosphate + UDP-N-acetylmuramoyl-L-alanyl-γ-D-glutamyl-L-lysyl-D-alanine <-> N-acetylmuramoyl-L-alanyl-γ-D-glutamyl-L-lysyl- D-alanyl-diphosphoundecaprenol + UMP(2-) | intracellular | 2.7.8.13 | MetaCyc_GHX1_437_MONOMER or MetaCyc_GHX1_438_MONOMER or MetaCyc_GHX1_2497_MONOMER | -
MNXR62354_i | H(+) + N-acetylmuramoyl-L-alanyl-D-glutamyl-L-lysyl-D-alanine-diphosphoundecaprenyl-N-acetylglucosamine + UDP <-> N-acetylmuramoyl-L-alanyl-γ-D-glutamyl-L-lysyl- D-alanyl-diphosphoundecaprenol + UDP-N-acetyl-alpha-D-glucosamine(2-) | intracellular | 2.4.1.227 | MetaCyc_GHX1_2494_MONOMER | -
MNXR62270_i | H(+) + N-acetylglucosamine--N-acetylmuramyl-(pentapeptide) pyrophosphoryl-decaprenol + UDP <-> N-acetylmuramoyl-pentapeptide-diphospho-decaprenol + UDP-N-acetyl-alpha-D-glucosamine(2-) | intracellular | 2.4.1.227 | MetaCyc_GHX1_2494_MONOMER | -
MNXR62269_i | UDP-N-acetylmuramoyl-L-alanyl-D-glutamyl-6-carboxy-L-lysyl-D-alanyl-D-alanine + trans,octacis-decaprenyl phosphate <-> N-acetylmuramoyl-pentapeptide-diphospho-decaprenol + UMP(2-) | intracellular | 2.7.8.- | MetaCyc_GHX1_2497_MONOMER | -
MNXR62356_i | H(+) + a peptidoglycan tetramer with L,D cross-links (L-lys-D-Asn-L-Lys) + 4 D-alanine zwitterion + Undecaprenyl diphosphate <-> 2 a peptidoglycan dimer (tetrapeptide) + 3 H2O | intracellular | 3.4.16.- | - | -
MNXR21182_i | 4 H2O + 2 a peptidoglycan dimer (mycobacteria) <-> H(+) + a peptidoglycan with D,D cross-links (mycobacteria) + 4 D-alanine zwitterion + ω, mono-trans,octa-cis-decaprenyl diphosphate | intracellular | - | - | -
MNXR21372_i | H(+) + ω, mono-trans,octa-cis-decaprenyl diphosphate + a peptidoglycan dimer (mycobacteria) <-> 2 N-acetylglucosamine--N-acetylmuramyl-(pentapeptide) pyrophosphoryl-decaprenol | intracellular | 2.4.1.- | - | -
MNXR21181_i | 4 H2O + 2 a peptidoglycan dimer (mycobacteria) <-> H(+) + a peptidoglycan with L,D cross-links (mycobacteria) + 4 D-alanine zwitterion + ω, mono-trans,octa-cis-decaprenyl diphosphate | intracellular | - | - | -
MNXR61525_i | undecaprenyldiphosphonato-N-acetyl-(N-acetylglucosaminyl)muramoyl-L-alanyl-gamma-D-glutamyl-L-lysyl-D-alanyl-D-alanine + peptidoglycan <-> peptidoglycan + Undecaprenyl diphosphate | intracellular | 2.4.1.129 | - | -
MNXR61806_i | H2O + peptidoglycan <-> N-acetylmuramate + a peptide | intracellular | 3.4.24.32, 3.5.1.28 | MetaCyc_GHX1_1365_MONOMER | -
MNXR61742_i | protein polypeptide chain <-> a peptide | intracellular | 3.4.11.15, 3.4.11.20, 3.4.11.21, 3.4.11.3, 3.4.11.6, 3.4.18.1, 3.4.21.-, 3.4.21.1, 3.4.21.10, 3.4.21.100, 3.4.21.102, 3.4.21.103, 3.4.21.106, 3.4.21.107, 3.4.21.108, 3.4.21.109, 3.4.21.112, 3.4.21.117, 3.4.21.118, 3.4.21.12, 3.4.21.19, 3.4.21.2, 3.4.21.20, 3.4.21.25, 3.4.21.26, 3.4.21.3, 3.4.21.34, 3.4.21.35, 3.4.21.36, 3.4.21.37, 3.4.21.39, 3.4.21.4, 3.4.21.48, 3.4.21.49, 3.4.21.50, 3.4.21.53, 3.4.21.57, 3.4.21.59, 3.4.21.61, 3.4.21.62, 3.4.21.63, 3.4.21.64, 3.4.21.65, 3.4.21.66, 3.4.21.67, 3.4.21.70, 3.4.21.71, 3.4.21.76, 3.4.21.78, 3.4.21.79, 3.4.21.80, 3.4.21.81, 3.4.21.82, 3.4.21.90, 3.4.21.91, 3.4.21.92, 3.4.21.93, 3.4.21.94, 3.4.21.96, 3.4.21.97, 3.4.21.99, 3.4.22.1, 3.4.22.10, 3.4.22.15, 3.4.22.16, 3.4.22.2, 3.4.22.25, 3.4.22.27, 3.4.22.3, 3.4.22.30, 3.4.22.31, 3.4.22.32, 3.4.22.33, 3.4.22.34, 3.4.22.35, 3.4.22.37, 3.4.22.38, 3.4.22.39, 3.4.22.41, 3.4.22.42, 3.4.22.43, 3.4.22.44, 3.4.22.46, 3.4.22.47, 3.4.22.48, 3.4.22.50, 3.4.22.51, 3.4.22.52, 3.4.22.6, 3.4.22.67, 3.4.22.7, 3.4.22.8, 3.4.23.1, 3.4.23.12, 3.4.23.16, 3.4.23.18, 3.4.23.19, 3.4.23.2, 3.4.23.20, 3.4.23.21, 3.4.23.22, 3.4.23.23, 3.4.23.24, 3.4.23.25, 3.4.23.26, 3.4.23.28, 3.4.23.29, 3.4.23.3, 3.4.23.30, 3.4.23.31, 3.4.23.32, 3.4.23.34, 3.4.23.40, 3.4.23.41, 3.4.23.42, 3.4.23.44, 3.4.23.47, 3.4.23.49, 3.4.23.5, 3.4.24.1, 3.4.24.11, 3.4.24.12, 3.4.24.15, 3.4.24.17, 3.4.24.18, 3.4.24.20, 3.4.24.21, 3.4.24.22, 3.4.24.23, 3.4.24.24, 3.4.24.25, 3.4.24.26, 3.4.24.27, 3.4.24.28, 3.4.24.29, 3.4.24.30, 3.4.24.31, 3.4.24.33, 3.4.24.34, 3.4.24.35, 3.4.24.36, 3.4.24.37, 3.4.24.38, 3.4.24.39, 3.4.24.40, 3.4.24.41, 3.4.24.42, 3.4.24.43, 3.4.24.44, 3.4.24.45, 3.4.24.46, 3.4.24.47, 3.4.24.48, 3.4.24.49, 3.4.24.50, 3.4.24.51, 3.4.24.52, 3.4.24.53, 3.4.24.54, 3.4.24.6, 3.4.24.60, 3.4.24.61, 3.4.24.62, 3.4.24.63, 3.4.24.65, 3.4.24.66, 3.4.24.67, 3.4.24.69, 3.4.24.72, 3.4.24.73, 3.4.24.74, 3.4.24.78, 3.4.24.81, 3.4.24.83, 3.4.24.85, 3.4.25.1, 5.3.4.1 | MetaCyc_GHX1_2511_MONOMER or MetaCyc_GHX1_2439_MONOMER or MetaCyc_GHX1_1901_MONOMER or MetaCyc_GHX1_1903_MONOMER or MetaCyc_GHX1_175_MONOMER or MetaCyc_GHX1_219_MONOMER or MetaCyc_GHX1_399_MONOMER or MetaCyc_GHX1_571_MONOMER or MetaCyc_GHX1_1245_MONOMER or MetaCyc_GHX1_1246_MONOMER or MetaCyc_GHX1_1292_MONOMER or MetaCyc_GHX1_1293_MONOMER or MetaCyc_GHX1_1687_MONOMER or MetaCyc_GHX1_1688_MONOMER or MetaCyc_GHX1_2053_MONOMER or MetaCyc_GHX1_2790_MONOMER or MetaCyc_GHX1_1650_MONOMER or MetaCyc_GHX1_1651_MONOMER or MetaCyc_GHX1_3267_MONOMER or MetaCyc_GHX1_3268_MONOMER or MetaCyc_GHX1_3166_MONOMER or MetaCyc_GHX1_924_MONOMER or MetaCyc_GHX1_2038_MONOMER or MetaCyc_GHX1_2035_MONOMER or MetaCyc_GHX1_2036_MONOMER | -
MNXR61747_i | L-proline + a peptide <-> a L-prolyl peptide + H2O | intracellular | 3.4.11.5 | MetaCyc_GHX1_96_MONOMER or MetaCyc_GHX1_1811_MONOMER or MetaCyc_GHX1_2289_MONOMER | -
MNXR61752_i | dipeptide <-> a peptide | intracellular | 3.4.14.1 | MetaCyc_GHX1_2232_MONOMER | -
MNXR61739_i | H2O + a peptide <-> an L-amino acid + a peptide | intracellular | 3.4.11.1, 3.4.11.14, 3.4.11.16, 3.4.11.9, 3.4.16.5, 3.4.17.1, 3.4.17.18, 3.4.17.19 | MetaCyc_GHX1_1198_MONOMER or MetaCyc_GHX1_1809_MONOMER or MetaCyc_GHX1_1810_MONOMER or MetaCyc_GHX1_2435_MONOMER or MetaCyc_GHX1_2430_MONOMER | -
MNXR61958_i | 5-L-glutamyl amino acid + a peptide <-> a (5-L-glutamyl)-L-peptide + an L-amino acid | intracellular | 2.3.2.2 | MetaCyc_GHX1_30_MONOMER or MetaCyc_GHX1_31_MONOMER or MetaCyc_GHX1_32_MONOMER or MetaCyc_GHX1_3503_MONOMER or MetaCyc_GHX1_3504_MONOMER | -
MNXR61807_i | H2O + protein polypeptide chain <-> a peptide | intracellular | 3.4.24.-, 3.4.24.55, 3.4.24.76, 3.4.24.77 | MetaCyc_GHX1_175_MONOMER or MetaCyc_GHX1_219_MONOMER | -
MNXR61783_i | oligopeptide <-> a peptide | intracellular | 3.4.21.83, 3.4.24.16, 3.4.24.70 | MetaCyc_GHX1_175_MONOMER or MetaCyc_GHX1_219_MONOMER or MetaCyc_GHX1_2669_MONOMER | -
MNXR61754_i | H2O + protein polypeptide chain <-> a peptide + dipeptide | intracellular | 3.4.14.11 | MetaCyc_GHX1_2477_MONOMER or MetaCyc_GHX1_3236_MONOMER or MetaCyc_GHX1_3237_MONOMER or MetaCyc_GHX1_2622_MONOMER or MetaCyc_GHX1_2625_MONOMER | -
MNXR49443_i | dipeptide <-> a small peptide | intracellular | - | MetaCyc_GHX1_2232_MONOMER | -
MNXR61756_i | H2O + oligopeptide <-> a peptide + dipeptide | intracellular | 3.4.14.2, 3.4.14.4, 3.4.15.1, 3.4.15.4, 3.4.15.5 | MetaCyc_GHX1_2006_MONOMER | -
MNXR61744_i | H2O + a protein with N-terminal methionine <-> L-methionine zwitterion + a peptide | intracellular | 3.4.11.18 | MetaCyc_GHX1_284_MONOMER or MetaCyc_GHX1_2127_MONOMER or MetaCyc_GHX1_2472_MONOMER or MetaCyc_GHX1_2473_MONOMER or MetaCyc_GHX1_3302_MONOMER | -
MNXR63596_i | thioredoxin + a protein-L-methionine-(S)-S-oxide <-> thioredoxin disulfide + H2O + L-methionine zwitterion | intracellular | 1.8.4.11 | MetaCyc_GHX1_2377_MONOMER or MetaCyc_GHX1_3323_MONOMER | -
2'-Deoxyribonucleoside diphosphate:oxidized-thioredoxin 2'-oxidoreductase | thioredoxin + ribonucleoside diphosphate <-> thioredoxin disulfide + H2O + 2'-deoxyribonucleoside diphosphate | intracellular | 1.17.4.1 | MetaCyc_GHX1_3483_MONOMER or MetaCyc_GHX1_3484_MONOMER | -
MNXR64198_i | thioredoxin <-> thioredoxin disulfide + 2 e(-) | intracellular | - | - | -
MNXR61809_i | H2O + a O-sialoglycoprotein <-> a peptide | intracellular | 3.4.24.57 | MetaCyc_GHX1_1698_MONOMER or MetaCyc_GHX1_1696_MONOMER | -
MNXR61856_i | 2 H(+) + an N-acylated amino acid + a peptide <-> an N-acylated peptide + H2O | intracellular | 3.4.19.1 | MetaCyc_GHX1_2232_MONOMER or MetaCyc_GHX1_2018_MONOMER or MetaCyc_GHX1_3190_MONOMER or MetaCyc_GHX1_3191_MONOMER or MetaCyc_GHX1_3192_MONOMER | -
MNXR61786_i | H2O + a peptide with a leader sequence <-> a leader sequence + a peptide | intracellular | 3.4.21.89 | MetaCyc_GHX1_1086_MONOMER or MetaCyc_GHX1_1087_MONOMER or MetaCyc_GHX1_1255_MONOMER or MetaCyc_GHX1_2979_MONOMER | -
MNXR61699_i | H2O + peptidoglycan <-> N-acetyl-D-glucosamine + a peptidoglycan with cleaved N-acetyl-glucosamine | intracellular | 3.2.1.17 | MetaCyc_GHX1_1345_MONOMER or MetaCyc_GHX1_1346_MONOMER | -
MNXR62645_i | H2O + beta-D-GlcpNAc-(1->4)-beta-D-GlcpNAc-(1->4)-beta-D-GlcpNAc <-> N-acetyl-D-glucosamine + N,N'-diacetylchitobiose | intracellular | 3.2.1.52 | MetaCyc_GHX1_1362_MONOMER or MetaCyc_GHX1_3403_MONOMER or MetaCyc_GHX1_3404_MONOMER or MetaCyc_GHX1_3405_MONOMER | -
MNXR62643_i | H2O + chitodextrin <-> N,N'-diacetylchitobiose | intracellular | 3.2.1.14 | MetaCyc_GHX1_356_MONOMER or MetaCyc_GHX1_2596_MONOMER | -
MNXR63920_i | H(+) + a peptidoglycan dimer (meso-diaminopimelate containing) + Undecaprenyl diphosphate <-> 2 N-acetylmuramoyl-L-alanyl-D-glutamyl-meso-2,6-diaminopimelyl-D-alanyl-D-alanine-diphosphoundecaprenyl-N-acetylglucosamine | intracellular | 2.4.1.129 | MetaCyc_GHX1_2500_MONOMER | -
MNXR37809_i | 2 H(+) + dioxygen + L-tryptophan zwitterion <-> N-formylkynurenine | intracellular | 1.13.11.11, 1.13.11.52 | MetaCyc_GHX1_2215_MONOMER | -
MNXR22215_i | 2 Fe(2+) + 2 dioxygen <-> 2 Fe(3+) + 2 superoxide | intracellular | - | - | -
MNXR62621_i | H(+) + Fe(2+) + hydrogen peroxide <-> Fe(3+) + H2O + hydroxyl | intracellular | - | - | -
MNXR62371_i | H(+) + 8-oxo-GTP <-> GTP + hydroxyl | intracellular | - | - | -
MNXR62372_i | H(+) + 8-oxo-dGTP <-> dGTP(3-) + hydroxyl | intracellular | - | - | -
L-gulonolactone oxidase | H(+) + ascorbate + hydrogen peroxide <-> dioxygen + L-gulono-1,4-lactone | intracellular | 1.1.3.8 | MetaCyc_GHX1_23_MONOMER | -
MNXR22199_i | a cis-5-enoyl-CoA + dioxygen <-> a trans2,cis-5-dienoyl-CoA + hydrogen peroxide | intracellular | 1.3.3.6 | MetaCyc_GHX1_2074_MONOMER | -
MNXR20999_i | dioxygen + OPC4-CoA <-> hydrogen peroxide + OPC4-trans-2-enoyl-CoA | intracellular | 1.3.3.6 | MetaCyc_GHX1_2074_MONOMER | -
MNXR20998_i | dioxygen + OPC6-CoA <-> hydrogen peroxide + OPC6-trans-2-enoyl-CoA | intracellular | 1.3.3.6 | MetaCyc_GHX1_2074_MONOMER | -
MNXR20997_i | dioxygen + OPC8-CoA <-> hydrogen peroxide + OPC8-trans-2-enoyl-CoA | intracellular | 1.3.3.6 | MetaCyc_GHX1_2074_MONOMER | -
MNXR22297_i | hydrogen peroxide + trans-oct-2-enoyl-CoA <-> octanoyl-CoA(4-) + dioxygen | intracellular | 1.3.3.6 | - | -
MNXR22261_i | H(+) + 2-iminoacetate + hydrogen peroxide <-> glycine + dioxygen | intracellular | 1.4.3.19 | MetaCyc_GHX1_1208_MONOMER or MetaCyc_GHX1_1209_MONOMER | -
MNXR36124_i | S-alkyl-L-cysteine + glycine <-> a [Cys-Gly]-S-conjugate + H2O | intracellular | 3.4.11.2 | MetaCyc_GHX1_768_MONOMER or MetaCyc_GHX1_769_MONOMER or MetaCyc_GHX1_2087_MONOMER or MetaCyc_GHX1_2088_MONOMER or MetaCyc_GHX1_3230_MONOMER or MetaCyc_GHX1_3278_MONOMER | -
MNXR63160_i | H2O + 4-hydroxy-2-nonenal-[Cys-Gly] conjugate <-> glycine + 4-hydroxy-2-nonenal-[L-Cys] conjugate | intracellular | 3.4.11.2 | - | -
MNXR26753_i | 2 plastoquinol-9 + dioxygen <-> 2 plastoquinone-9 + 2 H2O + 4 hnu | intracellular | 1.10.3.9 | - | -
MNXR22015_i | plastoquinol-9 + 9,9',15-tri-cis-zeta-carotene <-> plastoquinone-9 + 15,9'-di-cis-phytofluene | intracellular | 1.3.5.5 | MetaCyc_GHX1_2885_MONOMER or MetaCyc_GHX1_3541_MONOMER | -
MNXR22014_i | plastoquinol-9 + 15,9'-di-cis-phytofluene <-> plastoquinone-9 + 15-cis-phytoene | intracellular | 1.3.5.5 | MetaCyc_GHX1_2885_MONOMER or MetaCyc_GHX1_3541_MONOMER | -
MNXR21412_i | 2 plastoquinol-9 + 9,9',15-tri-cis-zeta-carotene <-> 2 plastoquinone-9 + 15-cis-phytoene | intracellular | 1.3.5.5 | MetaCyc_GHX1_2885_MONOMER or MetaCyc_GHX1_3541_MONOMER | -
Plastoquinol:oxidized-plastocyanin oxidoreductase | 2 H(+) + plastoquinol-9 + 2 an oxidized plastocyanin <-> 4 H(+) + plastoquinone-9 + 2 a reduced plastocyanin | intracellular | 1.10.9.1, 1.10.99.1 | - | -
plastocyanin:ferredoxin oxidoreductase (light-dependent) | reduced ferredoxin + an oxidized plastocyanin <-> oxidized ferredoxin + hnu + a reduced plastocyanin | intracellular | 1.97.1.12 | - | -
MNXR22557_i | pyruvate + hydroxylamine <-> H2O + pyruvate oxime | intracellular | - | - | -
MNXR61613_i | pyruvate + 3'-phospho-L-histidine <-> a [protein]-L-histidine + phosphoenolpyruvate | intracellular | 2.7.3.9 | MetaCyc_GHX1_3144_MONOMER or MetaCyc_GHX1_3145_MONOMER | -
MNXR19579_i | H(+) + a protein N-phospho-L-histidine + ADP <-> ATP + a [protein]-L-histidine | intracellular | 2.7.13.3 | MetaCyc_GHX1_288_MONOMER | -
MNXR62005_i | 3'-phospho-L-histidine + alpha-lactose <-> lactose 6-phosphate + a [protein]-L-histidine | intracellular | 2.7.1.69 | MetaCyc_GHX1_1760_MONOMER or MetaCyc_GHX1_3142_MONOMER or MetaCyc_GHX1_3143_MONOMER | -
MNXR61950_i | H2O + a [protein]-L-histidine + D-fructofuranose 1-phosphate(2-) <-> keto-D-fructose + 3'-phospho-L-histidine | intracellular | 2.7.1.69 | MetaCyc_GHX1_1760_MONOMER or MetaCyc_GHX1_3142_MONOMER or MetaCyc_GHX1_3143_MONOMER | -
MNXR37417_i | H(+) + ADP + beta-D-fructofuranose 6-phosphate(2-) <-> keto-D-fructose + ATP | intracellular | 2.7.1.4 | MetaCyc_GHX1_94_MONOMER | -
MNXR61610_i | sucrose + 3'-phospho-L-histidine <-> a [protein]-L-histidine + sugar phosphate | intracellular | 2.7.1.69 | MetaCyc_GHX1_1760_MONOMER or MetaCyc_GHX1_3142_MONOMER or MetaCyc_GHX1_3143_MONOMER | -
MNXR63001_i | L-glutamate + N-acetylglutaminylglutamine amide <-> L-glutamine zwitterion + N-acetylglutaminylglutamine | intracellular | - | MetaCyc_GHX1_600_MONOMER or MetaCyc_GHX1_2003_MONOMER | -